One subsystem of draft (petemeng/metagenomics-best-practices), a genome-scale metabolic model of an organism or community that the file does not name: 8 reactions and 8 genes.
The model file names no subsystems; reactions are grouped by the subsystem or pathway that their identifiers have in BiGG, VMH, KEGG or MetaCyc, so a group may be only a fragment of its pathway.

- Fumarate + H2O <-> L-Malate in the cytosol. Fumarase (EC 4.2.1.2), encoded by SGB_016__k141_53805_26 or (SGB_016__k141_42241_9 and SGB_016__k141_53805_26).
- L-Malate + NAD+ <-> H+ + NADH + Oxaloacetate in the cytosol. Malate dehydrogenase (EC 1.1.1.299, 1.1.1.37), encoded by SGB_016__k141_2323_3 or SGB_016__k141_25469_47.
- Acetyl-CoA + H2O + Oxaloacetate -> Citrate + CoA + H+ in the cytosol. Citrate synthase (EC 2.3.3.1, 2.3.3.16, 2.3.3.3), encoded by SGB_016__k141_53805_34.
- Citrate <-> Isocitrate in the cytosol. Aconitate hydratase (EC 4.2.1.3), encoded by SGB_016__k141_53805_39.
- Cis-Aconitate + H2O <-> Isocitrate in the cytosol. Aconitase (half-reaction B, Isocitrate hydro-lyase) (EC 4.2.1.3), encoded by SGB_016__k141_53805_39.
- Isocitrate + NADP+ <-> 2-Oxoglutarate + CO2 + NADPH in the cytosol. Isocitrate dehydrogenase (NADP) (EC 1.1.1.42), encoded by SGB_016__k141_53805_40.
- 2-Oxoglutarate + CoA + NAD+ -> CO2 + NADH + Succinyl-CoA in the cytosol. 2-Oxogluterate dehydrogenase (EC 1.2.1.52, 1.2.4.2, 1.8.1.4, 2.3.1.61), encoded by SGB_016__k141_28921_17.
- Citrate <-> Cis-Aconitate + H2O in the cytosol. Aconitase (half-reaction A, Citrate hydro-lyase) (EC 4.2.1.3), encoded by SGB_016__k141_53805_39.

Genes: SGB_016__k141_53805_39, SGB_016__k141_28921_17, SGB_016__k141_53805_34, SGB_016__k141_53805_26, SGB_016__k141_42241_9, SGB_016__k141_53805_40, SGB_016__k141_2323_3, SGB_016__k141_25469_47

Subsystem: Citric Acid Cycle